One subsystem of 400673.7 (emmamglass/PATHGENN), a genome-scale metabolic model of Legionella pneumophila str. Corby: 27 reactions and 40 genes.
The model file names no subsystems; reactions are grouped by the subsystem or pathway that their identifiers have in BiGG, VMH, KEGG or MetaCyc, so a group may be only a fragment of its pathway.
The model names genes by KEGG entries, such as lpc:LPC_0158. These are probably homologs, not this organism's own genes.

1. 3-PGK, EC 2.7.2.3
   3-Phosphoglycerate + ATP <-> 1,3-Bisphospho-D-glycerate + ADP  (cytosol)
   Genes: lpc:LPC_0158

2. 3-phosphoglyceraldehyde dehydrogenase, EC 1.2.1.12, 1.2.1.59
   NAD + Phosphate + Glyceraldehyde3-phosphate <-> NADH + H+ + 1,3-Bisphospho-D-glycerate  (cytosol)
   Genes: lpc:LPC_0159

3. ALCOHOL-DEHYDROG-RXN, EC 1.1.1.1, 1.1.1.71
   Ethanol + NAD <-> Acetaldehyde + NADH + H+  (cytosol)
   Genes: lpc:LPC_1984 or reh:H16_B1699 or hya:HY04AAS1_1631 or ret:RHE_CH02884 or rpb:RPB_1148

4. Aldehyde Dehydrogenase, Putative (Aldh), EC 1.2.1.3, 1.2.1.5
   H2O + NAD + Acetaldehyde <-> NADH + Acetate + 2 H+  (cytosol)
   Genes: bxe:Bxe_A0172 or lpf:lpl1304

5. Acetyl-Coa Synthetase, EC 6.2.1.1
   ATP + CoA + Acetate -> PPi + AMP + Acetyl-CoA + H+  (cytosol)
   Genes: lpc:LPC_0147 or lok:Loa_02491

6. DIHYDLIPACETRANS-RXN, EC 2.3.1.12
   Dihydrolipoamide + Acetyl-CoA <-> CoA + S-Acetyldihydrolipoamide  (cytosol)
   Genes: lpc:LPC_0922 or lpc:LPC_0982 or dor:Desor_4331 or vmo:VMUT_1161

7. 2-(alpha-Hydroxyethyl)thiamine diphosphate:lipoamide, EC 1.2.4.1
   Lipoamide + 2-Hydroxyethyl-ThPP <-> TPP + S-Acetyldihydrolipoamide  (cytosol)
   Genes: lpc:LPC_0980 or lpn:lpg1559 or lpo:LPO_1517

8. pyruvate dehydrogenase E1 component alpha subunit, EC 1.2.4.1, 2.2.1.6, 4.1.1.1
   Pyruvate + TPP + H+ -> 2-Hydroxyethyl-ThPP + CO2  (cytosol)
   Genes: lpc:LPC_0980 or rub:GBA63_11955 or lpn:lpg1559 or lpo:LPO_1517 or lph:LPV_1308

9. Pyruvate Decarboxylase, Putative, EC 4.1.1.1
   2-Hydroxyethyl-ThPP <-> TPP + Acetaldehyde  (cytosol)
   Genes: lph:LPV_1308

10. pyruvate synthase, EC 1.2.7.-, 1.2.7.1
   CoA + Pyruvate + 2 Oxidizedferredoxin <-> CO2 + Acetyl-CoA + H+ + 2 Reducedferredoxin  (cytosol)
   Genes: lpc:LPC_2341 or lpc:LPC_2342

11. Acetate--Coa Ligase (Adp-Forming), EC 6.2.1.13
   ATP + CoA + Acetate <-> ADP + Phosphate + Acetyl-CoA  (cytosol)
   Genes: ffo:FFONT_0734

12. Itp:Oxaloacetate Carboxy-Lyase (Adding Itp; Phosphoenolpyruvate-Forming), EC 4.1.1.32
   Oxaloacetate + ITP -> IDP + CO2 + Phosphoenolpyruvate  (cytosol)
   Genes: tbm:BK010_04020

13. ATP:pyruvate 2-O-phosphotransferase, EC 2.7.1.40
   ADP + Phosphoenolpyruvate + H+ <-> ATP + Pyruvate  (cytosol)
   Genes: lpc:LPC_0157

14. Gtp:Oxaloacetate Carboxy-Lyase (Adding Gtp;Phosphoenolpyruvate-Forming), EC 4.1.1.32
   Oxaloacetate + GTP <-> CO2 + GDP + Phosphoenolpyruvate  (cytosol)
   Genes: tbm:BK010_04020

15. 14-3-2-protein, EC 4.2.1.11
   2-Phospho-D-glycerate <-> H2O + Phosphoenolpyruvate  (cytosol)
   Genes: lpc:LPC_1523

16. Ethanol:Cytochrome C Oxidoreductase, EC 1.1.2.8
   Pyrroloquinoline-quinone + Ethanol -> Acetaldehyde + PQQH2  (cytosol)
   Genes: bid:Bind_1201

17. Enzyme N6-(Dihydrolipoyl)Lysine:Nad+ Oxidoreductase; Dihydrolipoyl Dehydrogenase, EC 1.8.1.4
   Dihydrolipoamide-E + NAD <-> Enzyme N6-(lipoyl)lysine + NADH + H+  (cytosol)
   Genes: lpn:lpg1502 or lpc:LPC_0921 or crs:FQB35_02735

18. ATP:alpha-D-glucose 6-phosphotransferase, EC 2.7.1.1, 2.7.1.2
   ATP + ALPHA-D-GLUCOSE <-> 6-O-phosphonato-alpha-D-glucopyranose + ADP + H+  (cytosol)
   Genes: lpu:LPE509_02803

19. RXN-6182, EC 5.3.1.9
   6-O-phosphonato-alpha-D-glucopyranose <-> 6-O-phosphonato-beta-D-fructofuranose  (cytosol)
   Genes: lpc:LPC_2533

20. 6-phosphofructokinase, EC 2.7.1.11
   ATP + 6-O-phosphonato-beta-D-fructofuranose <-> ADP + H+ + 1,6-di-O-phosphonato-beta-D-fructofuranose  (cytosol)
   Genes: lpc:LPC_1367

21. 1,6-Diphosphofructose aldolase, EC 4.1.2.13
   1,6-di-O-phosphonato-beta-D-fructofuranose <-> Glycerone-phosphate + Glyceraldehyde3-phosphate  (cytosol)
   Genes: lph:LPV_0572

22. Triosephosphate Isomerase, EC 5.3.1.1
   Glyceraldehyde3-phosphate <-> Glycerone-phosphate  (cytosol)
   Genes: lpc:LPC_3078

23. Glucokinase, EC 2.7.1.1, 2.7.1.2
   beta-D-Glucose + ATP <-> ADP + H+ + beta-D-Glucose 6-phosphate  (cytosol)
   Genes: lpu:LPE509_02803

24. Glucose-6-Phosphate Isomerase, EC 5.1.3.15, 5.3.1.9
   D-glucose-6-phosphate <-> beta-D-Glucose 6-phosphate  (cytosol)
   Genes: slm:BIZ42_09255 or lpc:LPC_2533 or xsa:SB85_13350

25. Glucose-6-Phosphate Isomerase, EC 5.3.1.9
   beta-D-Glucose 6-phosphate <-> D-fructose-6-phosphate  (cytosol)
   Genes: lpc:LPC_2533

26. 2-Phospho-D-glycerate 2,3-phosphomutase, EC 5.4.2.1, 5.4.2.11, 5.4.2.12
   3-Phosphoglycerate <-> 2-Phospho-D-glycerate  (cytosol)
   Genes: lpc:LPC_2845

27. Phosphoglucomutase, EC 5.4.2.2, 5.4.2.5
   Glucose-1-phosphate <-> D-glucose-6-phosphate  (cytosol)
   Genes: lpc:LPC_1992 or salx:SALLE_v1c03860

Subsystem: Glycolysis / Gluconeogenesis